One subsystem of 2702.96 (emmamglass/Gardnerella_Pangenome), a genome-scale metabolic model of Gardnerella vaginalis: 5 reactions and 6 genes.
The model file names no subsystems; reactions are grouped by the subsystem or pathway that their identifiers have in BiGG, VMH, KEGG or MetaCyc, so a group may be only a fragment of its pathway.
The model names genes by KEGG entries, such as vir:X953_15095. These are probably homologs, not this organism's own genes.

1. Sulfatide sulfohydrolase, EC 3.1.6.1, 3.1.6.8
   Sulfatide + H2O <-> Cerebroside + Sulfate + H+  (cytosol)
   Genes: vir:X953_15095

2. Acylneuraminyl hydrolase, EC 3.2.1.18
   5-acetamido-3,5-dideoxy-D-glycero-beta-D-galacto-non-2-ulopyranosonate + Cerebroside <-> GM4 + H2O  (cytosol)
   Genes: bsca:BBSC_2316

3. Digalactosylceramide galactohydrolase, EC 3.2.1.22
   Digalactosylceramide + H2O <-> beta D-Galactose + Cerebroside  (cytosol)
   Genes: sij:SCIP_0052

4. R06099, EC 3.2.1.23
   LacCer + H2O <-> alpha-D-Galactose + Glucocerebroside  (cytosol)
   Genes: bdn:BBDE_1563 or bde:BDP_0222

5. D-Glucosyl-N-acylsphingosine glucohydrolase, EC 3.2.1.45
   Glucocerebroside + H2O <-> Ceramide + ALPHA-D-GLUCOSE  (cytosol)
   Genes: sij:SCIP_1055

Genes: vir:X953_15095, bsca:BBSC_2316, sij:SCIP_1055, sij:SCIP_0052, bdn:BBDE_1563, bde:BDP_0222

Subsystem: Sphingolipid metabolism